Pentose phosphate pathway in Gardnerella vaginalis
Subsystem of 2702.507 (emmamglass/bacterialvaginosis_interactions), a genome-scale metabolic model of Gardnerella vaginalis. It holds 14 reactions and 21 genes.
The model file names no subsystems; reactions are grouped by the subsystem or pathway that their identifiers have in BiGG, VMH, KEGG or MetaCyc, so a group may be only a fragment of its pathway.
The model names genes by KEGG entries, such as hbo:Hbor_09670. These are probably homologs, not this organism's own genes.

1. Ribokinase (rxn33469_c), EC 2.7.1.15
   ATP + D-Ribose <=> ribose-5-phosphate + ADP + H+  (cytosol)
   Genes: hbo:Hbor_09670 or gvh:HMPREF9231_0377 or acac:EYQ97_09265 or phau:PH4a_17015

2. 5-phosphoribose isomerase (rxn38284_c), EC 5.3.1.6
   ribose-5-phosphate <=> D-Ribulose5-phosphate  (cytosol)
   Genes: gvh:HMPREF9231_1170

3. Erythrose-4-Phosphate Epimerase (rxn28146_c), EC 5.1.3.1
   D-Ribulose5-phosphate <=> D-Xylulose5-phosphate  (cytosol)
   Genes: gvh:HMPREF9231_0758

4. D-Xylulose 5-Phosphate D-Glyceraldehyde-3-Phosphate-Lyase (Adding Phosphate; Acetyl-Phosphate-Forming) (rxn01187_c), EC 4.1.2.22, 4.1.2.9
   D-Xylulose5-phosphate + Phosphate => Glyceraldehyde3-phosphate + H2O + Acetylphosphate  (cytosol)
   Genes: gvg:HMPREF0421_20576

5. Transaldolase (rxn33318_c), EC 2.2.1.2
   Sedoheptulose7-phosphate + Glyceraldehyde3-phosphate <=> D-fructose-6-phosphate + D-Erythrose4-phosphate  (cytosol)
   Genes: gvg:HMPREF0421_20790

6. D-Fructose 6-phosphate:D-glyceraldehyde-3-phosphate glycolaldehyde transferase (rxn27536_c), EC 2.2.1.1
   D-Xylulose5-phosphate + D-Erythrose4-phosphate <=> Glyceraldehyde3-phosphate + 6-O-phosphonato-beta-D-fructofuranose  (cytosol)
   Genes: apv:Apar_0129 or gva:HMPREF0424_0902

7. Transketolase (rxn34273_c), EC 2.2.1.1
   D-Xylulose5-phosphate + alpha-D-Ribose 5-phosphate <=> Glyceraldehyde3-phosphate + Sedoheptulose7-phosphate  (cytosol)
   Genes: apv:Apar_0129 or gva:HMPREF0424_0902

8. Phosphogluconate Dehydrogenase (Decarboxylating) (rxn38009_c), EC 1.1.1.351, 1.1.1.44
   NADP + 6-Phospho-D-gluconate <=> NADPH + CO2 + D-Ribulose5-phosphate  (cytosol)
   Genes: gvg:HMPREF0421_21329 or gvg:HMPREF0421_20299 or snu:SPNA45_01674

9. 5-phosphoribose pyrophosphorylase (rxn38273_c), EC 2.7.6.1
   ATP + ribose-5-phosphate <=> AMP + H+ + PRPP  (cytosol)
   Genes: gva:HMPREF0424_1015 or gvh:HMPREF9231_0378

10. Deoxyribokinase (rxn01987_c), EC 2.7.1.15
   deoxyribose-5-phosphate + ADP + H+ <=> Thyminose + ATP  (cytosol)
   Genes: hbo:Hbor_09670 or gvh:HMPREF9231_0377 or acac:EYQ97_09265 or phau:PH4a_17015

11. Phosphoglucomutase (rxn34262_c), EC 5.4.2.2, 5.4.2.7
   Ribose 1-phosphate <=> alpha-D-Ribose 5-phosphate  (cytosol)
   Genes: stur:STURON_00823 or gvh:HMPREF9231_1168

12. 6-phosphoglucose dehydrogenase (rxn38115_c), EC 1.1.1.49
   beta-D-Glucose 6-phosphate + NADP <=> NADPH + H+ + 6-phospho-D-glucono-1-5-lactone  (cytosol)
   Genes: gvh:HMPREF9231_0195 or gva:HMPREF0424_0185

13. 6-Phosphogluconolactonase (rxn19018_c), EC 3.1.1.31
   6-phospho-D-glucono-1-5-lactone + H2O <=> 6-Phospho-D-gluconate + H+  (cytosol)
   Genes: gvg:HMPREF0421_21328

14. Gluconokinase (rxn34226_c), EC 2.7.1.12
   GLCN + ATP <=> ADP + H+ + 6-Phospho-D-gluconate  (cytosol)
   Genes: gvg:HMPREF0421_20297